2-acylglycerol O-acyltransferase 1 (gene MOGAT1, UniProt Q96PD6, HMDBP04645, locus 2q36.1); also called Acyl-CoA:monoacylglycerol acyltransferase 1, Diacylglycerol O-acyltransferase candidate 2, Diacylglycerol acyltransferase 2-like protein 1, MGAT1, Monoacylglycerol O-acyltransferase 1, hDC2 (part 14 of 28)

Organism: Homo sapiens

Associated metabolites:
TG(16:1(9Z)/22:6(4Z,7Z,10Z,13Z,16Z,19Z)/24:1(15Z)); TG(16:1(9Z)/22:6(4Z,7Z,10Z,13Z,16Z,19Z)/18:2(9Z,12Z)); TG(16:1(9Z)/22:6(4Z,7Z,10Z,13Z,16Z,19Z)/18:3(6Z,9Z,12Z)); TG(16:1(9Z)/22:6(4Z,7Z,10Z,13Z,16Z,19Z)/20:2n6); TG(16:1(9Z)/22:6(4Z,7Z,10Z,13Z,16Z,19Z)/20:3n6); TG(16:1(9Z)/22:6(4Z,7Z,10Z,13Z,16Z,19Z)/20:4(5Z,8Z,11Z,14Z)); TG(16:1(9Z)/22:6(4Z,7Z,10Z,13Z,16Z,19Z)/22:2(13Z,16Z)); TG(16:1(9Z)/22:6(4Z,7Z,10Z,13Z,16Z,19Z)/22:4(7Z,10Z,13Z,16Z)); TG(16:1(9Z)/22:6(4Z,7Z,10Z,13Z,16Z,19Z)/22:5(4Z,7Z,10Z,13Z,16Z)); TG(16:1(9Z)/22:6(4Z,7Z,10Z,13Z,16Z,19Z)/18:3(9Z,12Z,15Z)); TG(16:1(9Z)/22:6(4Z,7Z,10Z,13Z,16Z,19Z)/18:4(6Z,9Z,12Z,15Z)); TG(16:1(9Z)/22:6(4Z,7Z,10Z,13Z,16Z,19Z)/20:4(8Z,11Z,14Z,17Z)); TG(16:1(9Z)/22:6(4Z,7Z,10Z,13Z,16Z,19Z)/20:5(5Z,8Z,11Z,14Z,17Z)); TG(16:1(9Z)/22:6(4Z,7Z,10Z,13Z,16Z,19Z)/22:5(7Z,10Z,13Z,16Z,19Z)); TG(16:1(9Z)/22:6(4Z,7Z,10Z,13Z,16Z,19Z)/22:6(4Z,7Z,10Z,13Z,16Z,19Z)); TG(16:1(9Z)/22:6(4Z,7Z,10Z,13Z,16Z,19Z)/O-18:0); TG(16:1(9Z)/O-18:0/16:1(9Z)); TG(16:1(9Z)/O-18:0/18:1(11Z)); TG(16:1(9Z)/O-18:0/18:1(9Z)); TG(16:1(9Z)/O-18:0/20:1(11Z)); TG(16:1(9Z)/O-18:0/20:3(5Z,8Z,11Z)); TG(16:1(9Z)/O-18:0/22:1(13Z)); TG(16:1(9Z)/O-18:0/24:1(15Z)); TG(16:1(9Z)/O-18:0/18:2(9Z,12Z)); TG(16:1(9Z)/O-18:0/18:3(6Z,9Z,12Z)); TG(16:1(9Z)/O-18:0/20:2n6); TG(16:1(9Z)/O-18:0/20:3n6); TG(16:1(9Z)/O-18:0/20:4(5Z,8Z,11Z,14Z)); TG(16:1(9Z)/O-18:0/22:2(13Z,16Z)); TG(16:1(9Z)/O-18:0/22:4(7Z,10Z,13Z,16Z)); TG(16:1(9Z)/O-18:0/22:5(4Z,7Z,10Z,13Z,16Z)); TG(16:1(9Z)/O-18:0/18:3(9Z,12Z,15Z)); TG(16:1(9Z)/O-18:0/18:4(6Z,9Z,12Z,15Z)); TG(16:1(9Z)/O-18:0/20:4(8Z,11Z,14Z,17Z)); TG(16:1(9Z)/O-18:0/20:5(5Z,8Z,11Z,14Z,17Z)); TG(16:1(9Z)/O-18:0/22:5(7Z,10Z,13Z,16Z,19Z)); TG(16:1(9Z)/O-18:0/22:6(4Z,7Z,10Z,13Z,16Z,19Z)); TG(18:1(11Z)/14:0/20:1(11Z)); TG(18:1(11Z)/14:0/20:3(5Z,8Z,11Z)); TG(18:1(11Z)/14:0/22:1(13Z)); TG(18:1(11Z)/14:0/24:1(15Z)); TG(18:1(11Z)/14:0/18:3(6Z,9Z,12Z)); TG(18:1(11Z)/14:0/20:2n6); TG(18:1(11Z)/14:0/20:3n6); TG(18:1(11Z)/14:0/20:4(5Z,8Z,11Z,14Z)); TG(18:1(11Z)/14:0/22:2(13Z,16Z)); TG(18:1(11Z)/14:0/22:4(7Z,10Z,13Z,16Z)); TG(18:1(11Z)/14:0/22:5(4Z,7Z,10Z,13Z,16Z)); TG(18:1(11Z)/14:0/18:3(9Z,12Z,15Z)); TG(18:1(11Z)/14:0/18:4(6Z,9Z,12Z,15Z)); TG(18:1(11Z)/14:0/20:4(8Z,11Z,14Z,17Z)); TG(18:1(11Z)/14:0/20:5(5Z,8Z,11Z,14Z,17Z)); TG(18:1(11Z)/14:0/22:5(7Z,10Z,13Z,16Z,19Z)); TG(18:1(11Z)/14:0/22:6(4Z,7Z,10Z,13Z,16Z,19Z)); TG(18:1(11Z)/14:0/O-18:0); TG(18:1(11Z)/15:0/18:1(11Z)); TG(18:1(11Z)/15:0/18:1(9Z)); TG(18:1(11Z)/15:0/20:1(11Z)); TG(18:1(11Z)/15:0/20:3(5Z,8Z,11Z)); TG(18:1(11Z)/15:0/22:1(13Z)); TG(18:1(11Z)/15:0/24:1(15Z)); TG(18:1(11Z)/15:0/18:2(9Z,12Z)); TG(18:1(11Z)/15:0/18:3(6Z,9Z,12Z)); TG(18:1(11Z)/15:0/20:2n6); TG(18:1(11Z)/15:0/20:3n6); TG(18:1(11Z)/15:0/20:4(5Z,8Z,11Z,14Z)); TG(18:1(11Z)/15:0/22:2(13Z,16Z)); TG(18:1(11Z)/15:0/22:4(7Z,10Z,13Z,16Z)); TG(18:1(11Z)/15:0/22:5(4Z,7Z,10Z,13Z,16Z)); TG(18:1(11Z)/15:0/18:3(9Z,12Z,15Z)); TG(18:1(11Z)/15:0/18:4(6Z,9Z,12Z,15Z)); TG(18:1(11Z)/15:0/20:4(8Z,11Z,14Z,17Z)); TG(18:1(11Z)/15:0/20:5(5Z,8Z,11Z,14Z,17Z)); TG(18:1(11Z)/15:0/22:5(7Z,10Z,13Z,16Z,19Z)); TG(18:1(11Z)/15:0/22:6(4Z,7Z,10Z,13Z,16Z,19Z)); TG(18:1(11Z)/15:0/O-18:0); TG(18:1(11Z)/16:0/20:1(11Z)); TG(18:1(11Z)/16:0/20:3(5Z,8Z,11Z)); TG(18:1(11Z)/16:0/22:1(13Z)); TG(18:1(11Z)/16:0/24:1(15Z)); TG(18:1(11Z)/16:0/18:3(6Z,9Z,12Z)); TG(18:1(11Z)/16:0/20:2n6); TG(18:1(11Z)/16:0/20:3n6); TG(18:1(11Z)/16:0/22:2(13Z,16Z)); TG(18:1(11Z)/16:0/22:4(7Z,10Z,13Z,16Z)); TG(18:1(11Z)/16:0/22:5(4Z,7Z,10Z,13Z,16Z)); TG(18:1(11Z)/16:0/18:4(6Z,9Z,12Z,15Z)); TG(18:1(11Z)/16:0/20:4(8Z,11Z,14Z,17Z)); TG(18:1(11Z)/16:0/20:5(5Z,8Z,11Z,14Z,17Z)); TG(18:1(11Z)/16:0/22:5(7Z,10Z,13Z,16Z,19Z)); TG(18:1(11Z)/16:0/22:6(4Z,7Z,10Z,13Z,16Z,19Z)); TG(18:1(11Z)/16:0/O-18:0); TG(18:1(11Z)/18:0/20:1(11Z)); TG(18:1(11Z)/18:0/20:3(5Z,8Z,11Z)); TG(18:1(11Z)/18:0/22:1(13Z)); TG(18:1(11Z)/18:0/24:1(15Z)); TG(18:1(11Z)/18:0/18:3(6Z,9Z,12Z)); TG(18:1(11Z)/18:0/20:2n6); TG(18:1(11Z)/18:0/20:3n6); TG(18:1(11Z)/18:0/20:4(5Z,8Z,11Z,14Z)); TG(18:1(11Z)/18:0/22:2(13Z,16Z)); TG(18:1(11Z)/18:0/22:4(7Z,10Z,13Z,16Z)); TG(18:1(11Z)/18:0/22:5(4Z,7Z,10Z,13Z,16Z)); TG(18:1(11Z)/18:0/18:3(9Z,12Z,15Z)); TG(18:1(11Z)/18:0/18:4(6Z,9Z,12Z,15Z)); TG(18:1(11Z)/18:0/20:4(8Z,11Z,14Z,17Z)); TG(18:1(11Z)/18:0/20:5(5Z,8Z,11Z,14Z,17Z)); TG(18:1(11Z)/18:0/22:5(7Z,10Z,13Z,16Z,19Z)); TG(18:1(11Z)/18:0/22:6(4Z,7Z,10Z,13Z,16Z,19Z)); TG(18:1(11Z)/18:0/O-18:0); TG(18:1(11Z)/20:0/18:1(11Z)); TG(18:1(11Z)/20:0/18:1(9Z)); TG(18:1(11Z)/20:0/20:1(11Z)); TG(18:1(11Z)/20:0/20:3(5Z,8Z,11Z)); TG(18:1(11Z)/20:0/22:1(13Z)); TG(18:1(11Z)/20:0/24:1(15Z)); TG(18:1(11Z)/20:0/18:2(9Z,12Z)); TG(18:1(11Z)/20:0/18:3(6Z,9Z,12Z)); TG(18:1(11Z)/20:0/20:2n6); TG(18:1(11Z)/20:0/20:3n6); TG(18:1(11Z)/20:0/20:4(5Z,8Z,11Z,14Z)); TG(18:1(11Z)/20:0/22:2(13Z,16Z)); TG(18:1(11Z)/20:0/22:4(7Z,10Z,13Z,16Z)); TG(18:1(11Z)/20:0/22:5(4Z,7Z,10Z,13Z,16Z)); TG(18:1(11Z)/20:0/18:3(9Z,12Z,15Z)); TG(18:1(11Z)/20:0/18:4(6Z,9Z,12Z,15Z)); TG(18:1(11Z)/20:0/20:4(8Z,11Z,14Z,17Z)); TG(18:1(11Z)/20:0/20:5(5Z,8Z,11Z,14Z,17Z)); TG(18:1(11Z)/20:0/22:5(7Z,10Z,13Z,16Z,19Z)); TG(18:1(11Z)/20:0/22:6(4Z,7Z,10Z,13Z,16Z,19Z)); TG(18:1(11Z)/20:0/O-18:0); TG(18:1(11Z)/22:0/18:1(11Z)); TG(18:1(11Z)/22:0/18:1(9Z)); TG(18:1(11Z)/22:0/20:1(11Z)); TG(18:1(11Z)/22:0/20:3(5Z,8Z,11Z)); TG(18:1(11Z)/22:0/22:1(13Z)); TG(18:1(11Z)/22:0/24:1(15Z)); TG(18:1(11Z)/22:0/18:2(9Z,12Z)); TG(18:1(11Z)/22:0/18:3(6Z,9Z,12Z)); TG(18:1(11Z)/22:0/20:2n6); TG(18:1(11Z)/22:0/20:3n6); TG(18:1(11Z)/22:0/20:4(5Z,8Z,11Z,14Z)); TG(18:1(11Z)/22:0/22:2(13Z,16Z)); TG(18:1(11Z)/22:0/22:4(7Z,10Z,13Z,16Z)); TG(18:1(11Z)/22:0/22:5(4Z,7Z,10Z,13Z,16Z)); TG(18:1(11Z)/22:0/18:3(9Z,12Z,15Z)); TG(18:1(11Z)/22:0/18:4(6Z,9Z,12Z,15Z)); TG(18:1(11Z)/22:0/20:4(8Z,11Z,14Z,17Z)); TG(18:1(11Z)/22:0/20:5(5Z,8Z,11Z,14Z,17Z)); TG(18:1(11Z)/22:0/22:5(7Z,10Z,13Z,16Z,19Z)); TG(18:1(11Z)/22:0/22:6(4Z,7Z,10Z,13Z,16Z,19Z)); TG(18:1(11Z)/22:0/O-18:0); TG(18:1(11Z)/24:0/18:1(11Z)); TG(18:1(11Z)/24:0/18:1(9Z)); TG(18:1(11Z)/24:0/20:1(11Z)); TG(18:1(11Z)/24:0/20:3(5Z,8Z,11Z)); TG(18:1(11Z)/24:0/22:1(13Z)); TG(18:1(11Z)/24:0/24:1(15Z)); TG(18:1(11Z)/24:0/18:2(9Z,12Z)); TG(18:1(11Z)/24:0/18:3(6Z,9Z,12Z)); TG(18:1(11Z)/24:0/20:2n6); TG(18:1(11Z)/24:0/20:3n6); TG(18:1(11Z)/24:0/20:4(5Z,8Z,11Z,14Z)); TG(18:1(11Z)/24:0/22:2(13Z,16Z)); TG(18:1(11Z)/24:0/22:4(7Z,10Z,13Z,16Z)); TG(18:1(11Z)/24:0/22:5(4Z,7Z,10Z,13Z,16Z)); TG(18:1(11Z)/24:0/18:3(9Z,12Z,15Z)); TG(18:1(11Z)/24:0/18:4(6Z,9Z,12Z,15Z)); TG(18:1(11Z)/24:0/20:4(8Z,11Z,14Z,17Z)); TG(18:1(11Z)/24:0/20:5(5Z,8Z,11Z,14Z,17Z)); TG(18:1(11Z)/24:0/22:5(7Z,10Z,13Z,16Z,19Z)); TG(18:1(11Z)/24:0/22:6(4Z,7Z,10Z,13Z,16Z,19Z)); TG(18:1(11Z)/24:0/O-18:0); TG(18:1(11Z)/14:1(9Z)/18:1(11Z)); TG(18:1(11Z)/14:1(9Z)/18:1(9Z)); TG(18:1(11Z)/14:1(9Z)/20:1(11Z)); TG(18:1(11Z)/14:1(9Z)/20:3(5Z,8Z,11Z)); TG(18:1(11Z)/14:1(9Z)/22:1(13Z)); TG(18:1(11Z)/14:1(9Z)/24:1(15Z)); TG(18:1(11Z)/14:1(9Z)/18:2(9Z,12Z)); TG(18:1(11Z)/14:1(9Z)/18:3(6Z,9Z,12Z)); TG(18:1(11Z)/14:1(9Z)/20:2n6); TG(18:1(11Z)/14:1(9Z)/20:3n6); TG(18:1(11Z)/14:1(9Z)/20:4(5Z,8Z,11Z,14Z)); TG(18:1(11Z)/14:1(9Z)/22:2(13Z,16Z)); TG(18:1(11Z)/14:1(9Z)/22:4(7Z,10Z,13Z,16Z)); TG(18:1(11Z)/14:1(9Z)/22:5(4Z,7Z,10Z,13Z,16Z)); TG(18:1(11Z)/14:1(9Z)/18:3(9Z,12Z,15Z)); TG(18:1(11Z)/14:1(9Z)/18:4(6Z,9Z,12Z,15Z)); TG(18:1(11Z)/14:1(9Z)/20:4(8Z,11Z,14Z,17Z)); TG(18:1(11Z)/14:1(9Z)/20:5(5Z,8Z,11Z,14Z,17Z)); TG(18:1(11Z)/14:1(9Z)/22:5(7Z,10Z,13Z,16Z,19Z)); TG(18:1(11Z)/14:1(9Z)/22:6(4Z,7Z,10Z,13Z,16Z,19Z)); TG(18:1(11Z)/14:1(9Z)/O-18:0); TG(18:1(11Z)/16:1(9Z)/20:1(11Z)); TG(18:1(11Z)/16:1(9Z)/20:3(5Z,8Z,11Z)); TG(18:1(11Z)/16:1(9Z)/22:1(13Z)); TG(18:1(11Z)/16:1(9Z)/24:1(15Z)); TG(18:1(11Z)/16:1(9Z)/18:3(6Z,9Z,12Z)); TG(18:1(11Z)/16:1(9Z)/20:2n6); TG(18:1(11Z)/16:1(9Z)/20:3n6); TG(18:1(11Z)/16:1(9Z)/20:4(5Z,8Z,11Z,14Z)); TG(18:1(11Z)/16:1(9Z)/22:2(13Z,16Z)); TG(18:1(11Z)/16:1(9Z)/22:4(7Z,10Z,13Z,16Z)); TG(18:1(11Z)/16:1(9Z)/22:5(4Z,7Z,10Z,13Z,16Z)); TG(18:1(11Z)/16:1(9Z)/18:3(9Z,12Z,15Z)); TG(18:1(11Z)/16:1(9Z)/18:4(6Z,9Z,12Z,15Z)); TG(18:1(11Z)/16:1(9Z)/20:4(8Z,11Z,14Z,17Z)); TG(18:1(11Z)/16:1(9Z)/20:5(5Z,8Z,11Z,14Z,17Z)); TG(18:1(11Z)/16:1(9Z)/22:5(7Z,10Z,13Z,16Z,19Z)); TG(18:1(11Z)/16:1(9Z)/22:6(4Z,7Z,10Z,13Z,16Z,19Z)); TG(18:1(11Z)/16:1(9Z)/O-18:0); TG(18:1(11Z)/18:1(11Z)/18:1(11Z)); TG(18:1(11Z)/18:1(11Z)/18:1(9Z)); TG(18:1(11Z)/18:1(11Z)/20:1(11Z)); TG(18:1(11Z)/18:1(11Z)/20:3(5Z,8Z,11Z)); TG(18:1(11Z)/18:1(11Z)/22:1(13Z)); TG(18:1(11Z)/18:1(11Z)/24:1(15Z)); TG(18:1(11Z)/18:1(11Z)/18:2(9Z,12Z)); TG(18:1(11Z)/18:1(11Z)/18:3(6Z,9Z,12Z)); TG(18:1(11Z)/18:1(11Z)/20:2n6); TG(18:1(11Z)/18:1(11Z)/20:3n6); TG(18:1(11Z)/18:1(11Z)/20:4(5Z,8Z,11Z,14Z)); TG(18:1(11Z)/18:1(11Z)/22:2(13Z,16Z)); TG(18:1(11Z)/18:1(11Z)/22:4(7Z,10Z,13Z,16Z)); TG(18:1(11Z)/18:1(11Z)/22:5(4Z,7Z,10Z,13Z,16Z)); TG(18:1(11Z)/18:1(11Z)/18:3(9Z,12Z,15Z)); TG(18:1(11Z)/18:1(11Z)/18:4(6Z,9Z,12Z,15Z)); TG(18:1(11Z)/18:1(11Z)/20:4(8Z,11Z,14Z,17Z)); TG(18:1(11Z)/18:1(11Z)/20:5(5Z,8Z,11Z,14Z,17Z)); TG(18:1(11Z)/18:1(11Z)/22:5(7Z,10Z,13Z,16Z,19Z)); TG(18:1(11Z)/18:1(11Z)/22:6(4Z,7Z,10Z,13Z,16Z,19Z)); TG(18:1(11Z)/18:1(11Z)/O-18:0); TG(18:1(11Z)/18:1(9Z)/18:1(11Z)); TG(18:1(11Z)/18:1(9Z)/18:1(9Z)); TG(18:1(11Z)/18:1(9Z)/20:1(11Z)); TG(18:1(11Z)/18:1(9Z)/20:3(5Z,8Z,11Z)); TG(18:1(11Z)/18:1(9Z)/22:1(13Z)); TG(18:1(11Z)/18:1(9Z)/24:1(15Z)); TG(18:1(11Z)/18:1(9Z)/18:2(9Z,12Z)); TG(18:1(11Z)/18:1(9Z)/18:3(6Z,9Z,12Z)); TG(18:1(11Z)/18:1(9Z)/20:2n6); TG(18:1(11Z)/18:1(9Z)/20:3n6); TG(18:1(11Z)/18:1(9Z)/20:4(5Z,8Z,11Z,14Z)); TG(18:1(11Z)/18:1(9Z)/22:2(13Z,16Z)); TG(18:1(11Z)/18:1(9Z)/22:4(7Z,10Z,13Z,16Z)); TG(18:1(11Z)/18:1(9Z)/22:5(4Z,7Z,10Z,13Z,16Z)); TG(18:1(11Z)/18:1(9Z)/18:3(9Z,12Z,15Z)); TG(18:1(11Z)/18:1(9Z)/18:4(6Z,9Z,12Z,15Z)); TG(18:1(11Z)/18:1(9Z)/20:4(8Z,11Z,14Z,17Z)); TG(18:1(11Z)/18:1(9Z)/20:5(5Z,8Z,11Z,14Z,17Z)); TG(18:1(11Z)/18:1(9Z)/22:5(7Z,10Z,13Z,16Z,19Z)); TG(18:1(11Z)/18:1(9Z)/22:6(4Z,7Z,10Z,13Z,16Z,19Z)); TG(18:1(11Z)/18:1(9Z)/O-18:0); TG(18:1(11Z)/20:1(11Z)/18:1(11Z)); TG(18:1(11Z)/20:1(11Z)/18:1(9Z)); TG(18:1(11Z)/20:1(11Z)/20:1(11Z)); TG(18:1(11Z)/20:1(11Z)/20:3(5Z,8Z,11Z)); TG(18:1(11Z)/20:1(11Z)/22:1(13Z)); TG(18:1(11Z)/20:1(11Z)/24:1(15Z)); TG(18:1(11Z)/20:1(11Z)/18:2(9Z,12Z)); TG(18:1(11Z)/20:1(11Z)/18:3(6Z,9Z,12Z)); TG(18:1(11Z)/20:1(11Z)/20:2n6); TG(18:1(11Z)/20:1(11Z)/20:3n6); TG(18:1(11Z)/20:1(11Z)/20:4(5Z,8Z,11Z,14Z)); TG(18:1(11Z)/20:1(11Z)/22:2(13Z,16Z)); TG(18:1(11Z)/20:1(11Z)/22:4(7Z,10Z,13Z,16Z)); TG(18:1(11Z)/20:1(11Z)/22:5(4Z,7Z,10Z,13Z,16Z)); TG(18:1(11Z)/20:1(11Z)/18:3(9Z,12Z,15Z)); TG(18:1(11Z)/20:1(11Z)/18:4(6Z,9Z,12Z,15Z)); TG(18:1(11Z)/20:1(11Z)/20:4(8Z,11Z,14Z,17Z)); TG(18:1(11Z)/20:1(11Z)/20:5(5Z,8Z,11Z,14Z,17Z)); TG(18:1(11Z)/20:1(11Z)/22:5(7Z,10Z,13Z,16Z,19Z)); TG(18:1(11Z)/20:1(11Z)/22:6(4Z,7Z,10Z,13Z,16Z,19Z)); TG(18:1(11Z)/20:1(11Z)/O-18:0); TG(18:1(11Z)/20:3(5Z,8Z,11Z)/18:1(11Z)); TG(18:1(11Z)/20:3(5Z,8Z,11Z)/18:1(9Z)); TG(18:1(11Z)/20:3(5Z,8Z,11Z)/20:1(11Z)); TG(18:1(11Z)/20:3(5Z,8Z,11Z)/20:3(5Z,8Z,11Z)); TG(18:1(11Z)/20:3(5Z,8Z,11Z)/22:1(13Z)); TG(18:1(11Z)/20:3(5Z,8Z,11Z)/24:1(15Z)); TG(18:1(11Z)/20:3(5Z,8Z,11Z)/18:2(9Z,12Z)); TG(18:1(11Z)/20:3(5Z,8Z,11Z)/18:3(6Z,9Z,12Z)); TG(18:1(11Z)/20:3(5Z,8Z,11Z)/20:2n6); TG(18:1(11Z)/20:3(5Z,8Z,11Z)/20:3n6); TG(18:1(11Z)/20:3(5Z,8Z,11Z)/20:4(5Z,8Z,11Z,14Z)); TG(18:1(11Z)/20:3(5Z,8Z,11Z)/22:2(13Z,16Z)); TG(18:1(11Z)/20:3(5Z,8Z,11Z)/22:4(7Z,10Z,13Z,16Z)); TG(18:1(11Z)/20:3(5Z,8Z,11Z)/22:5(4Z,7Z,10Z,13Z,16Z)); TG(18:1(11Z)/20:3(5Z,8Z,11Z)/18:3(9Z,12Z,15Z)); TG(18:1(11Z)/20:3(5Z,8Z,11Z)/18:4(6Z,9Z,12Z,15Z)); TG(18:1(11Z)/20:3(5Z,8Z,11Z)/20:4(8Z,11Z,14Z,17Z)); TG(18:1(11Z)/20:3(5Z,8Z,11Z)/20:5(5Z,8Z,11Z,14Z,17Z)); TG(18:1(11Z)/20:3(5Z,8Z,11Z)/22:5(7Z,10Z,13Z,16Z,19Z)); TG(18:1(11Z)/20:3(5Z,8Z,11Z)/22:6(4Z,7Z,10Z,13Z,16Z,19Z)); TG(18:1(11Z)/20:3(5Z,8Z,11Z)/O-18:0); TG(18:1(11Z)/22:1(13Z)/18:1(11Z)); TG(18:1(11Z)/22:1(13Z)/18:1(9Z)); TG(18:1(11Z)/22:1(13Z)/20:1(11Z)); TG(18:1(11Z)/22:1(13Z)/20:3(5Z,8Z,11Z)); TG(18:1(11Z)/22:1(13Z)/22:1(13Z)); TG(18:1(11Z)/22:1(13Z)/24:1(15Z)); TG(18:1(11Z)/22:1(13Z)/18:2(9Z,12Z)); TG(18:1(11Z)/22:1(13Z)/18:3(6Z,9Z,12Z)); TG(18:1(11Z)/22:1(13Z)/20:2n6); TG(18:1(11Z)/22:1(13Z)/20:3n6); TG(18:1(11Z)/22:1(13Z)/20:4(5Z,8Z,11Z,14Z)); TG(18:1(11Z)/22:1(13Z)/22:2(13Z,16Z)); TG(18:1(11Z)/22:1(13Z)/22:4(7Z,10Z,13Z,16Z)); TG(18:1(11Z)/22:1(13Z)/22:5(4Z,7Z,10Z,13Z,16Z)); TG(18:1(11Z)/22:1(13Z)/18:3(9Z,12Z,15Z)); TG(18:1(11Z)/22:1(13Z)/18:4(6Z,9Z,12Z,15Z)); TG(18:1(11Z)/22:1(13Z)/20:4(8Z,11Z,14Z,17Z)); TG(18:1(11Z)/22:1(13Z)/20:5(5Z,8Z,11Z,14Z,17Z)); TG(18:1(11Z)/22:1(13Z)/22:5(7Z,10Z,13Z,16Z,19Z)); TG(18:1(11Z)/22:1(13Z)/22:6(4Z,7Z,10Z,13Z,16Z,19Z)); TG(18:1(11Z)/22:1(13Z)/O-18:0); TG(18:1(11Z)/24:1(15Z)/18:1(11Z)); TG(18:1(11Z)/24:1(15Z)/18:1(9Z)); TG(18:1(11Z)/24:1(15Z)/20:1(11Z)); TG(18:1(11Z)/24:1(15Z)/20:3(5Z,8Z,11Z)); TG(18:1(11Z)/24:1(15Z)/22:1(13Z)); TG(18:1(11Z)/24:1(15Z)/24:1(15Z)); TG(18:1(11Z)/24:1(15Z)/18:2(9Z,12Z)); TG(18:1(11Z)/24:1(15Z)/18:3(6Z,9Z,12Z)); TG(18:1(11Z)/24:1(15Z)/20:2n6); TG(18:1(11Z)/24:1(15Z)/20:3n6); TG(18:1(11Z)/24:1(15Z)/20:4(5Z,8Z,11Z,14Z)); TG(18:1(11Z)/24:1(15Z)/22:2(13Z,16Z)); TG(18:1(11Z)/24:1(15Z)/22:4(7Z,10Z,13Z,16Z)); TG(18:1(11Z)/24:1(15Z)/22:5(4Z,7Z,10Z,13Z,16Z)); TG(18:1(11Z)/24:1(15Z)/18:3(9Z,12Z,15Z)); TG(18:1(11Z)/24:1(15Z)/18:4(6Z,9Z,12Z,15Z)); TG(18:1(11Z)/24:1(15Z)/20:4(8Z,11Z,14Z,17Z)); TG(18:1(11Z)/24:1(15Z)/20:5(5Z,8Z,11Z,14Z,17Z)); TG(18:1(11Z)/24:1(15Z)/22:5(7Z,10Z,13Z,16Z,19Z)); TG(18:1(11Z)/24:1(15Z)/22:6(4Z,7Z,10Z,13Z,16Z,19Z)); TG(18:1(11Z)/24:1(15Z)/O-18:0); TG(18:1(11Z)/18:2(9Z,12Z)/18:1(11Z)); TG(18:1(11Z)/18:2(9Z,12Z)/18:1(9Z)); TG(18:1(11Z)/18:2(9Z,12Z)/20:1(11Z)); TG(18:1(11Z)/18:2(9Z,12Z)/20:3(5Z,8Z,11Z)); TG(18:1(11Z)/18:2(9Z,12Z)/22:1(13Z)); TG(18:1(11Z)/18:2(9Z,12Z)/24:1(15Z)); TG(18:1(11Z)/18:2(9Z,12Z)/18:2(9Z,12Z)); TG(18:1(11Z)/18:2(9Z,12Z)/18:3(6Z,9Z,12Z)); TG(18:1(11Z)/18:2(9Z,12Z)/20:2n6); TG(18:1(11Z)/18:2(9Z,12Z)/20:3n6); TG(18:1(11Z)/18:2(9Z,12Z)/20:4(5Z,8Z,11Z,14Z)); TG(18:1(11Z)/18:2(9Z,12Z)/22:2(13Z,16Z)); TG(18:1(11Z)/18:2(9Z,12Z)/22:4(7Z,10Z,13Z,16Z)); TG(18:1(11Z)/18:2(9Z,12Z)/22:5(4Z,7Z,10Z,13Z,16Z)); TG(18:1(11Z)/18:2(9Z,12Z)/18:3(9Z,12Z,15Z)); TG(18:1(11Z)/18:2(9Z,12Z)/18:4(6Z,9Z,12Z,15Z)); TG(18:1(11Z)/18:2(9Z,12Z)/20:4(8Z,11Z,14Z,17Z)); TG(18:1(11Z)/18:2(9Z,12Z)/20:5(5Z,8Z,11Z,14Z,17Z)); TG(18:1(11Z)/18:2(9Z,12Z)/22:5(7Z,10Z,13Z,16Z,19Z)); TG(18:1(11Z)/18:2(9Z,12Z)/22:6(4Z,7Z,10Z,13Z,16Z,19Z)); TG(18:1(11Z)/18:2(9Z,12Z)/O-18:0); TG(18:1(11Z)/18:3(6Z,9Z,12Z)/18:1(11Z)); TG(18:1(11Z)/18:3(6Z,9Z,12Z)/18:1(9Z)); TG(18:1(11Z)/18:3(6Z,9Z,12Z)/20:1(11Z)); TG(18:1(11Z)/18:3(6Z,9Z,12Z)/20:3(5Z,8Z,11Z)); TG(18:1(11Z)/18:3(6Z,9Z,12Z)/22:1(13Z)); TG(18:1(11Z)/18:3(6Z,9Z,12Z)/24:1(15Z)); TG(18:1(11Z)/18:3(6Z,9Z,12Z)/18:2(9Z,12Z)); TG(18:1(11Z)/18:3(6Z,9Z,12Z)/18:3(6Z,9Z,12Z)); TG(18:1(11Z)/18:3(6Z,9Z,12Z)/20:2n6); TG(18:1(11Z)/18:3(6Z,9Z,12Z)/20:3n6); TG(18:1(11Z)/18:3(6Z,9Z,12Z)/20:4(5Z,8Z,11Z,14Z)); TG(18:1(11Z)/18:3(6Z,9Z,12Z)/22:2(13Z,16Z)); TG(18:1(11Z)/18:3(6Z,9Z,12Z)/22:4(7Z,10Z,13Z,16Z)); TG(18:1(11Z)/18:3(6Z,9Z,12Z)/22:5(4Z,7Z,10Z,13Z,16Z)); TG(18:1(11Z)/18:3(6Z,9Z,12Z)/18:3(9Z,12Z,15Z)); TG(18:1(11Z)/18:3(6Z,9Z,12Z)/18:4(6Z,9Z,12Z,15Z)); TG(18:1(11Z)/18:3(6Z,9Z,12Z)/20:4(8Z,11Z,14Z,17Z)); TG(18:1(11Z)/18:3(6Z,9Z,12Z)/20:5(5Z,8Z,11Z,14Z,17Z)); TG(18:1(11Z)/18:3(6Z,9Z,12Z)/22:5(7Z,10Z,13Z,16Z,19Z)); TG(18:1(11Z)/18:3(6Z,9Z,12Z)/22:6(4Z,7Z,10Z,13Z,16Z,19Z)); TG(18:1(11Z)/18:3(6Z,9Z,12Z)/O-18:0); TG(18:1(11Z)/20:2n6/18:1(11Z)); TG(18:1(11Z)/20:2n6/18:1(9Z)); TG(18:1(11Z)/20:2n6/20:1(11Z)); TG(18:1(11Z)/20:2n6/20:3(5Z,8Z,11Z)); TG(18:1(11Z)/20:2n6/22:1(13Z)); TG(18:1(11Z)/20:2n6/24:1(15Z)); TG(18:1(11Z)/20:2n6/18:2(9Z,12Z)); TG(18:1(11Z)/20:2n6/18:3(6Z,9Z,12Z)); TG(18:1(11Z)/20:2n6/20:2n6); TG(18:1(11Z)/20:2n6/20:3n6); TG(18:1(11Z)/20:2n6/20:4(5Z,8Z,11Z,14Z)); TG(18:1(11Z)/20:2n6/22:2(13Z,16Z)); TG(18:1(11Z)/20:2n6/22:4(7Z,10Z,13Z,16Z)); TG(18:1(11Z)/20:2n6/22:5(4Z,7Z,10Z,13Z,16Z)); TG(18:1(11Z)/20:2n6/18:3(9Z,12Z,15Z)); TG(18:1(11Z)/20:2n6/18:4(6Z,9Z,12Z,15Z)); TG(18:1(11Z)/20:2n6/20:4(8Z,11Z,14Z,17Z)); TG(18:1(11Z)/20:2n6/20:5(5Z,8Z,11Z,14Z,17Z)); TG(18:1(11Z)/20:2n6/22:5(7Z,10Z,13Z,16Z,19Z)); TG(18:1(11Z)/20:2n6/22:6(4Z,7Z,10Z,13Z,16Z,19Z)); TG(18:1(11Z)/20:2n6/O-18:0); TG(18:1(11Z)/20:3n6/18:1(11Z)); TG(18:1(11Z)/20:3n6/18:1(9Z)); TG(18:1(11Z)/20:3n6/20:1(11Z)); TG(18:1(11Z)/20:3n6/20:3(5Z,8Z,11Z)); TG(18:1(11Z)/20:3n6/22:1(13Z)); TG(18:1(11Z)/20:3n6/24:1(15Z)); TG(18:1(11Z)/20:3n6/18:2(9Z,12Z)); TG(18:1(11Z)/20:3n6/18:3(6Z,9Z,12Z)); TG(18:1(11Z)/20:3n6/20:2n6); TG(18:1(11Z)/20:3n6/20:3n6); TG(18:1(11Z)/20:3n6/20:4(5Z,8Z,11Z,14Z)); TG(18:1(11Z)/20:3n6/22:2(13Z,16Z)); TG(18:1(11Z)/20:3n6/22:4(7Z,10Z,13Z,16Z)); TG(18:1(11Z)/20:3n6/22:5(4Z,7Z,10Z,13Z,16Z)); TG(18:1(11Z)/20:3n6/18:3(9Z,12Z,15Z)); TG(18:1(11Z)/20:3n6/18:4(6Z,9Z,12Z,15Z)); TG(18:1(11Z)/20:3n6/20:4(8Z,11Z,14Z,17Z)); TG(18:1(11Z)/20:3n6/20:5(5Z,8Z,11Z,14Z,17Z)); TG(18:1(11Z)/20:3n6/22:5(7Z,10Z,13Z,16Z,19Z)); TG(18:1(11Z)/20:3n6/22:6(4Z,7Z,10Z,13Z,16Z,19Z)); TG(18:1(11Z)/20:3n6/O-18:0); TG(18:1(11Z)/20:4(5Z,8Z,11Z,14Z)/18:1(11Z)); TG(18:1(11Z)/20:4(5Z,8Z,11Z,14Z)/18:1(9Z)); TG(18:1(11Z)/20:4(5Z,8Z,11Z,14Z)/20:1(11Z)); TG(18:1(11Z)/20:4(5Z,8Z,11Z,14Z)/20:3(5Z,8Z,11Z)); TG(18:1(11Z)/20:4(5Z,8Z,11Z,14Z)/22:1(13Z)); TG(18:1(11Z)/20:4(5Z,8Z,11Z,14Z)/24:1(15Z)); TG(18:1(11Z)/20:4(5Z,8Z,11Z,14Z)/18:2(9Z,12Z)); TG(18:1(11Z)/20:4(5Z,8Z,11Z,14Z)/18:3(6Z,9Z,12Z)); TG(18:1(11Z)/20:4(5Z,8Z,11Z,14Z)/20:2n6); TG(18:1(11Z)/20:4(5Z,8Z,11Z,14Z)/20:3n6); TG(18:1(11Z)/20:4(5Z,8Z,11Z,14Z)/20:4(5Z,8Z,11Z,14Z)); TG(18:1(11Z)/20:4(5Z,8Z,11Z,14Z)/22:2(13Z,16Z)); TG(18:1(11Z)/20:4(5Z,8Z,11Z,14Z)/22:4(7Z,10Z,13Z,16Z)); TG(18:1(11Z)/20:4(5Z,8Z,11Z,14Z)/22:5(4Z,7Z,10Z,13Z,16Z)); TG(18:1(11Z)/20:4(5Z,8Z,11Z,14Z)/18:3(9Z,12Z,15Z)); TG(18:1(11Z)/20:4(5Z,8Z,11Z,14Z)/18:4(6Z,9Z,12Z,15Z)); TG(18:1(11Z)/20:4(5Z,8Z,11Z,14Z)/20:4(8Z,11Z,14Z,17Z)); TG(18:1(11Z)/20:4(5Z,8Z,11Z,14Z)/20:5(5Z,8Z,11Z,14Z,17Z)); TG(18:1(11Z)/20:4(5Z,8Z,11Z,14Z)/22:5(7Z,10Z,13Z,16Z,19Z)); TG(18:1(11Z)/20:4(5Z,8Z,11Z,14Z)/22:6(4Z,7Z,10Z,13Z,16Z,19Z)); TG(18:1(11Z)/20:4(5Z,8Z,11Z,14Z)/O-18:0); TG(18:1(11Z)/22:2(13Z,16Z)/18:1(11Z)); TG(18:1(11Z)/22:2(13Z,16Z)/18:1(9Z)); TG(18:1(11Z)/22:2(13Z,16Z)/20:1(11Z)); TG(18:1(11Z)/22:2(13Z,16Z)/20:3(5Z,8Z,11Z)); TG(18:1(11Z)/22:2(13Z,16Z)/22:1(13Z)); TG(18:1(11Z)/22:2(13Z,16Z)/24:1(15Z)); TG(18:1(11Z)/22:2(13Z,16Z)/18:2(9Z,12Z)); TG(18:1(11Z)/22:2(13Z,16Z)/18:3(6Z,9Z,12Z)); TG(18:1(11Z)/22:2(13Z,16Z)/20:2n6); TG(18:1(11Z)/22:2(13Z,16Z)/20:3n6); TG(18:1(11Z)/22:2(13Z,16Z)/20:4(5Z,8Z,11Z,14Z)); TG(18:1(11Z)/22:2(13Z,16Z)/22:2(13Z,16Z)); TG(18:1(11Z)/22:2(13Z,16Z)/22:4(7Z,10Z,13Z,16Z)); TG(18:1(11Z)/22:2(13Z,16Z)/22:5(4Z,7Z,10Z,13Z,16Z)); TG(18:1(11Z)/22:2(13Z,16Z)/18:3(9Z,12Z,15Z)); TG(18:1(11Z)/22:2(13Z,16Z)/18:4(6Z,9Z,12Z,15Z)); TG(18:1(11Z)/22:2(13Z,16Z)/20:4(8Z,11Z,14Z,17Z)); TG(18:1(11Z)/22:2(13Z,16Z)/20:5(5Z,8Z,11Z,14Z,17Z)); TG(18:1(11Z)/22:2(13Z,16Z)/22:5(7Z,10Z,13Z,16Z,19Z)); TG(18:1(11Z)/22:2(13Z,16Z)/22:6(4Z,7Z,10Z,13Z,16Z,19Z)); TG(18:1(11Z)/22:2(13Z,16Z)/O-18:0); TG(18:1(11Z)/22:4(7Z,10Z,13Z,16Z)/18:1(11Z)); TG(18:1(11Z)/22:4(7Z,10Z,13Z,16Z)/18:1(9Z)); TG(18:1(11Z)/22:4(7Z,10Z,13Z,16Z)/20:1(11Z)); TG(18:1(11Z)/22:4(7Z,10Z,13Z,16Z)/20:3(5Z,8Z,11Z)); TG(18:1(11Z)/22:4(7Z,10Z,13Z,16Z)/22:1(13Z)); TG(18:1(11Z)/22:4(7Z,10Z,13Z,16Z)/24:1(15Z)); TG(18:1(11Z)/22:4(7Z,10Z,13Z,16Z)/18:2(9Z,12Z)); TG(18:1(11Z)/22:4(7Z,10Z,13Z,16Z)/18:3(6Z,9Z,12Z)); TG(18:1(11Z)/22:4(7Z,10Z,13Z,16Z)/20:2n6); TG(18:1(11Z)/22:4(7Z,10Z,13Z,16Z)/20:3n6); TG(18:1(11Z)/22:4(7Z,10Z,13Z,16Z)/20:4(5Z,8Z,11Z,14Z)); TG(18:1(11Z)/22:4(7Z,10Z,13Z,16Z)/22:2(13Z,16Z)); TG(18:1(11Z)/22:4(7Z,10Z,13Z,16Z)/22:4(7Z,10Z,13Z,16Z)); TG(18:1(11Z)/22:4(7Z,10Z,13Z,16Z)/22:5(4Z,7Z,10Z,13Z,16Z)); TG(18:1(11Z)/22:4(7Z,10Z,13Z,16Z)/18:3(9Z,12Z,15Z)); TG(18:1(11Z)/22:4(7Z,10Z,13Z,16Z)/18:4(6Z,9Z,12Z,15Z)); TG(18:1(11Z)/22:4(7Z,10Z,13Z,16Z)/20:4(8Z,11Z,14Z,17Z)); TG(18:1(11Z)/22:4(7Z,10Z,13Z,16Z)/20:5(5Z,8Z,11Z,14Z,17Z)); TG(18:1(11Z)/22:4(7Z,10Z,13Z,16Z)/22:5(7Z,10Z,13Z,16Z,19Z)); TG(18:1(11Z)/22:4(7Z,10Z,13Z,16Z)/22:6(4Z,7Z,10Z,13Z,16Z,19Z)); TG(18:1(11Z)/22:4(7Z,10Z,13Z,16Z)/O-18:0); TG(18:1(11Z)/22:5(4Z,7Z,10Z,13Z,16Z)/18:1(11Z)); TG(18:1(11Z)/22:5(4Z,7Z,10Z,13Z,16Z)/18:1(9Z)); TG(18:1(11Z)/22:5(4Z,7Z,10Z,13Z,16Z)/20:1(11Z)); TG(18:1(11Z)/22:5(4Z,7Z,10Z,13Z,16Z)/20:3(5Z,8Z,11Z)); TG(18:1(11Z)/22:5(4Z,7Z,10Z,13Z,16Z)/22:1(13Z)); TG(18:1(11Z)/22:5(4Z,7Z,10Z,13Z,16Z)/24:1(15Z)); TG(18:1(11Z)/22:5(4Z,7Z,10Z,13Z,16Z)/18:2(9Z,12Z)); TG(18:1(11Z)/22:5(4Z,7Z,10Z,13Z,16Z)/18:3(6Z,9Z,12Z)); TG(18:1(11Z)/22:5(4Z,7Z,10Z,13Z,16Z)/20:2n6); TG(18:1(11Z)/22:5(4Z,7Z,10Z,13Z,16Z)/20:3n6); TG(18:1(11Z)/22:5(4Z,7Z,10Z,13Z,16Z)/20:4(5Z,8Z,11Z,14Z)); TG(18:1(11Z)/22:5(4Z,7Z,10Z,13Z,16Z)/22:2(13Z,16Z)); TG(18:1(11Z)/22:5(4Z,7Z,10Z,13Z,16Z)/22:4(7Z,10Z,13Z,16Z)); TG(18:1(11Z)/22:5(4Z,7Z,10Z,13Z,16Z)/22:5(4Z,7Z,10Z,13Z,16Z)); TG(18:1(11Z)/22:5(4Z,7Z,10Z,13Z,16Z)/18:3(9Z,12Z,15Z)); TG(18:1(11Z)/22:5(4Z,7Z,10Z,13Z,16Z)/18:4(6Z,9Z,12Z,15Z)); TG(18:1(11Z)/22:5(4Z,7Z,10Z,13Z,16Z)/20:4(8Z,11Z,14Z,17Z)); TG(18:1(11Z)/22:5(4Z,7Z,10Z,13Z,16Z)/20:5(5Z,8Z,11Z,14Z,17Z)); TG(18:1(11Z)/22:5(4Z,7Z,10Z,13Z,16Z)/22:5(7Z,10Z,13Z,16Z,19Z)); TG(18:1(11Z)/22:5(4Z,7Z,10Z,13Z,16Z)/22:6(4Z,7Z,10Z,13Z,16Z,19Z)); TG(18:1(11Z)/22:5(4Z,7Z,10Z,13Z,16Z)/O-18:0); TG(18:1(11Z)/18:3(9Z,12Z,15Z)/18:1(11Z)); TG(18:1(11Z)/18:3(9Z,12Z,15Z)/18:1(9Z)); TG(18:1(11Z)/18:3(9Z,12Z,15Z)/20:1(11Z)); TG(18:1(11Z)/18:3(9Z,12Z,15Z)/20:3(5Z,8Z,11Z)); TG(18:1(11Z)/18:3(9Z,12Z,15Z)/22:1(13Z)); TG(18:1(11Z)/18:3(9Z,12Z,15Z)/24:1(15Z)); TG(18:1(11Z)/18:3(9Z,12Z,15Z)/18:2(9Z,12Z)); TG(18:1(11Z)/18:3(9Z,12Z,15Z)/18:3(6Z,9Z,12Z)); TG(18:1(11Z)/18:3(9Z,12Z,15Z)/20:2n6); TG(18:1(11Z)/18:3(9Z,12Z,15Z)/20:3n6); TG(18:1(11Z)/18:3(9Z,12Z,15Z)/20:4(5Z,8Z,11Z,14Z)); TG(18:1(11Z)/18:3(9Z,12Z,15Z)/22:2(13Z,16Z)); TG(18:1(11Z)/18:3(9Z,12Z,15Z)/22:4(7Z,10Z,13Z,16Z)); TG(18:1(11Z)/18:3(9Z,12Z,15Z)/22:5(4Z,7Z,10Z,13Z,16Z)); TG(18:1(11Z)/18:3(9Z,12Z,15Z)/18:3(9Z,12Z,15Z)); TG(18:1(11Z)/18:3(9Z,12Z,15Z)/18:4(6Z,9Z,12Z,15Z)); TG(18:1(11Z)/18:3(9Z,12Z,15Z)/20:4(8Z,11Z,14Z,17Z)); TG(18:1(11Z)/18:3(9Z,12Z,15Z)/20:5(5Z,8Z,11Z,14Z,17Z)); TG(18:1(11Z)/18:3(9Z,12Z,15Z)/22:5(7Z,10Z,13Z,16Z,19Z)); TG(18:1(11Z)/18:3(9Z,12Z,15Z)/22:6(4Z,7Z,10Z,13Z,16Z,19Z)); TG(18:1(11Z)/18:3(9Z,12Z,15Z)/O-18:0); TG(18:1(11Z)/18:4(6Z,9Z,12Z,15Z)/18:1(11Z)); TG(18:1(11Z)/18:4(6Z,9Z,12Z,15Z)/18:1(9Z)); TG(18:1(11Z)/18:4(6Z,9Z,12Z,15Z)/20:1(11Z)); TG(18:1(11Z)/18:4(6Z,9Z,12Z,15Z)/20:3(5Z,8Z,11Z)); TG(18:1(11Z)/18:4(6Z,9Z,12Z,15Z)/22:1(13Z)); TG(18:1(11Z)/18:4(6Z,9Z,12Z,15Z)/24:1(15Z)); TG(18:1(11Z)/18:4(6Z,9Z,12Z,15Z)/18:2(9Z,12Z)); TG(18:1(11Z)/18:4(6Z,9Z,12Z,15Z)/18:3(6Z,9Z,12Z)); TG(18:1(11Z)/18:4(6Z,9Z,12Z,15Z)/20:2n6); TG(18:1(11Z)/18:4(6Z,9Z,12Z,15Z)/20:3n6); TG(18:1(11Z)/18:4(6Z,9Z,12Z,15Z)/20:4(5Z,8Z,11Z,14Z)); TG(18:1(11Z)/18:4(6Z,9Z,12Z,15Z)/22:2(13Z,16Z)); TG(18:1(11Z)/18:4(6Z,9Z,12Z,15Z)/22:4(7Z,10Z,13Z,16Z)); TG(18:1(11Z)/18:4(6Z,9Z,12Z,15Z)/22:5(4Z,7Z,10Z,13Z,16Z)); TG(18:1(11Z)/18:4(6Z,9Z,12Z,15Z)/18:3(9Z,12Z,15Z)); TG(18:1(11Z)/18:4(6Z,9Z,12Z,15Z)/18:4(6Z,9Z,12Z,15Z)); TG(18:1(11Z)/18:4(6Z,9Z,12Z,15Z)/20:4(8Z,11Z,14Z,17Z)); TG(18:1(11Z)/18:4(6Z,9Z,12Z,15Z)/20:5(5Z,8Z,11Z,14Z,17Z)); TG(18:1(11Z)/18:4(6Z,9Z,12Z,15Z)/22:5(7Z,10Z,13Z,16Z,19Z)); TG(18:1(11Z)/18:4(6Z,9Z,12Z,15Z)/22:6(4Z,7Z,10Z,13Z,16Z,19Z)); TG(18:1(11Z)/18:4(6Z,9Z,12Z,15Z)/O-18:0); TG(18:1(11Z)/20:4(8Z,11Z,14Z,17Z)/18:1(11Z)); TG(18:1(11Z)/20:4(8Z,11Z,14Z,17Z)/18:1(9Z)); TG(18:1(11Z)/20:4(8Z,11Z,14Z,17Z)/20:1(11Z)); TG(18:1(11Z)/20:4(8Z,11Z,14Z,17Z)/20:3(5Z,8Z,11Z)); TG(18:1(11Z)/20:4(8Z,11Z,14Z,17Z)/22:1(13Z)); TG(18:1(11Z)/20:4(8Z,11Z,14Z,17Z)/24:1(15Z)); TG(18:1(11Z)/20:4(8Z,11Z,14Z,17Z)/18:2(9Z,12Z)); TG(18:1(11Z)/20:4(8Z,11Z,14Z,17Z)/18:3(6Z,9Z,12Z)); TG(18:1(11Z)/20:4(8Z,11Z,14Z,17Z)/20:2n6); TG(18:1(11Z)/20:4(8Z,11Z,14Z,17Z)/20:3n6); TG(18:1(11Z)/20:4(8Z,11Z,14Z,17Z)/20:4(5Z,8Z,11Z,14Z)); TG(18:1(11Z)/20:4(8Z,11Z,14Z,17Z)/22:2(13Z,16Z))